One subsystem of SA_300T_an (abzuniga22/gem3), a genome-scale metabolic model of an organism or community that the file does not name: 3 reactions and 2 genes.
The model file names no subsystems; reactions are grouped by the subsystem or pathway that their identifiers have in BiGG, VMH, KEGG or MetaCyc, so a group may be only a fragment of its pathway.

- acetamide + H2O => Acetate + Ammonium in the cytosol. amidase (EC 3.5.1.4), encoded by USA300HOU_2029.
- NAD+ + Choline => H+ + NADH + Betaine aldehyde in the cytosol. choline dehydrogenase (EC 1.1.1, 1.1.1.1), encoded by USA300HOU_2605.
- H2O + 4-Acetamidobutanoate => Acetate + 4-Aminobutanoate in the cytosol. 4-acetamidobutyrate deacetylase (EC 3.5.1.63), no gene assigned.

Subsystem: Other Amino Acid Metabolism